One subsystem of EMBL GEMs Clostridium ihumii AP5, a genome-scale metabolic model of Clostridium ihumii AP5: 4 reactions and 1 gene.
The model file names no subsystems; reactions are grouped by the subsystem or pathway that their identifiers have in BiGG, VMH, KEGG or MetaCyc, so a group may be only a fragment of its pathway.

- Acetyl-CoA + Decanoyl CoA <=> 3-Oxododecanoyl-CoA + Coenzyme A in the cytosol. Acetyl CoA C acyltransferase  decanoyl CoA (EC 2.3.1.16), no gene assigned.
- Acetyl-CoA + Dodecanoyl CoA n C120CoA <=> 3-Oxotetradecanoyl-CoA + Coenzyme A in the cytosol. Acetyl CoA C acyltransferase  dodecanoyl CoA, no gene assigned.
- Nicotinamide adenine dinucleotide + Decanoyl CoA <=> Trans-Dec-2-enoyl-CoA + H+ + Nicotinamide adenine dinucleotide - reduced in the cytosol. Acyl CoA dehydrogenase  decanoyl CoA (EC 1.1.1, 1.3.99.3), encoded by WP_034439785.1.
- Nicotinamide adenine dinucleotide + Dodecanoyl CoA n C120CoA <=> H+ + Nicotinamide adenine dinucleotide - reduced + Trans Dodec 2 enoyl CoA in the cytosol. Acyl CoA dehydrogenase  dodecanoyl CoA, encoded by WP_034439785.1.

Subsystem: Lipids